Biotin metabolism in Lactobacillus paracasei subsp paracasei Lpp230
Subsystem of AGORA2 Lactobacillus paracasei subsp paracasei Lpp230, a genome-scale metabolic model of Lactobacillus paracasei subsp paracasei Lpp230, version 2.01. It holds 3 reactions and 9 genes.
Reactions are grouped by the subsystem they have in other AGORA2 strains.

reaction | equation | compartment | EC | gene rule | PMID
Biotin-amide amidohydrolase | Biotin amide + H2O <=> Biotin + Ammonium | cytoplasm | - | WP_003585972.1 or WP_016384212.1 or LPP230_RS06170 or WP_003569971.1 or LPP230_RS09235 or WP_003566065.1 | -
biotin-carboxyl-carrier-protein:carbon-dioxide ligase (ADP-forming) | Holocarboxylase (biotin covalent bound to Lys residue of apoC) + ATP + Bicarbonate => ADP + Carboxybiotin-carboxyl-carrier protein + H+ + phosphate | cytoplasm | - | (LPP230_RS09925 and unknown gene and LPP230_RS09915 and unknown gene) or WP_016384389.1 | -
Biotinidase (Biotin) | Biocytin + H2O => Biotin + L-lysine | cytoplasm | 3.5.1.12 | WP_003585972.1 or WP_016384212.1 or LPP230_RS06170 or WP_003569971.1 or LPP230_RS09235 or WP_003566065.1 | -